One subsystem of Phenylobacterium-zucineum (paromita98/RECONSTRUCTION-OF-GENOME-SCALE-METABOLIC-MODEL), a genome-scale metabolic model of Phenylobacterium zucineum: 25 reactions and 21 genes.

1. (3R)-3-Hydroxypalmitoyl-[acyl-carrier-protein]:NADP+ oxidoreductase, EC 2.3.1.86
   NADP + R-3-hydroxypalmitoyl-acyl-carrierprotein- <=> H+ + NADPH + 3-oxohexadecanoyl-acp  (cytosol)
   Genes: NC_011144_1_1326487_1327887 or NC_011144_1_1526138_1527742 or NC_011144_1_1759508_1760245 or NC_011144_1_2136896_2138434 or NC_011144_1_2306868_2308439 or NC_011144_1_2389174_2390700 or NC_011144_1_2878991_2877495 or NC_011144_1_2881995_2880433 or NC_011144_1_3138353_3136779 or NC_011144_1_3489479_3490900 or NC_011144_1_3738703_3737072 or NC_011144_1_726438_727973
   KEGG R04543; MetaNetX MNXR94946

2. (3R)-3-Hydroxyhexanoyl-[acyl-carrier-protein]:NADP+ oxidoreductase, EC 2.3.1.86
   NADP + D-3-Hydroxyhexanoyl-[acp] <=> H+ + NADPH + 3-Oxohexanoyl-[acp]  (cytosol)
   Genes: NC_011144_1_1326487_1327887 or NC_011144_1_1526138_1527742 or NC_011144_1_1759508_1760245 or NC_011144_1_2136896_2138434 or NC_011144_1_2306868_2308439 or NC_011144_1_2389174_2390700 or NC_011144_1_2878991_2877495 or NC_011144_1_2881995_2880433 or NC_011144_1_3138353_3136779 or NC_011144_1_3489479_3490900 or NC_011144_1_3738703_3737072 or NC_011144_1_726438_727973
   KEGG R04953; MetaNetX MNXR94952

3. (3R)-3-Hydroxybutanoyl-[acyl-carrier protein]:NADP+ oxidoreductase, EC 2.3.1.86
   NADP + (R)-3-Hydroxybutanoyl-[acyl-carrier protein] <=> H+ + NADPH + Acetoacetyl-ACP  (cytosol)
   Genes: NC_011144_1_1326487_1327887 or NC_011144_1_1526138_1527742 or NC_011144_1_1759508_1760245 or NC_011144_1_2136896_2138434 or NC_011144_1_2306868_2308439 or NC_011144_1_2389174_2390700 or NC_011144_1_2878991_2877495 or NC_011144_1_2881995_2880433 or NC_011144_1_3138353_3136779 or NC_011144_1_3489479_3490900 or NC_011144_1_3738703_3737072 or NC_011144_1_726438_727973
   KEGG R04533; MetaNetX MNXR94951

4. (3R)-3-Hydroxydodecanoyl-[acyl-carrier-protein]:NADP+ oxidoreductase, EC 2.3.1.86
   NADP + D-3-Hydroxydodecanoyl-[acp] <=> H+ + NADPH + 3-oxododecanoyl-acp  (cytosol)
   Genes: NC_011144_1_1326487_1327887 or NC_011144_1_1526138_1527742 or NC_011144_1_1759508_1760245 or NC_011144_1_2136896_2138434 or NC_011144_1_2306868_2308439 or NC_011144_1_2389174_2390700 or NC_011144_1_2878991_2877495 or NC_011144_1_2881995_2880433 or NC_011144_1_3138353_3136779 or NC_011144_1_3489479_3490900 or NC_011144_1_3738703_3737072 or NC_011144_1_726438_727973
   KEGG R04964; MetaNetX MNXR94942

5. (3R)-3-Hydroxyoctanoyl-[acyl-carrier-protein]:NADP+ oxidoreductase, EC 2.3.1.86
   NADP + (R)-3-Hydroxyoctanoyl-[acyl-carrier protein] <=> H+ + NADPH + 3-oxooctanoyl-acp  (cytosol)
   Genes: NC_011144_1_1326487_1327887 or NC_011144_1_1526138_1527742 or NC_011144_1_1759508_1760245 or NC_011144_1_2136896_2138434 or NC_011144_1_2306868_2308439 or NC_011144_1_2389174_2390700 or NC_011144_1_2878991_2877495 or NC_011144_1_2881995_2880433 or NC_011144_1_3138353_3136779 or NC_011144_1_3489479_3490900 or NC_011144_1_3738703_3737072 or NC_011144_1_726438_727973
   KEGG R04536; MetaNetX MNXR94953

6. (3R)-3-Hydroxytetradecanoyl-[acyl-carrier-protein]:NADP+ oxidoreductase, EC 2.3.1.86
   NADP + HMA <=> H+ + NADPH + 3-oxotetradecanoyl-acp  (cytosol)
   Genes: NC_011144_1_1326487_1327887 or NC_011144_1_1526138_1527742 or NC_011144_1_1759508_1760245 or NC_011144_1_2136896_2138434 or NC_011144_1_2306868_2308439 or NC_011144_1_2389174_2390700 or NC_011144_1_2878991_2877495 or NC_011144_1_2881995_2880433 or NC_011144_1_3138353_3136779 or NC_011144_1_3489479_3490900 or NC_011144_1_3738703_3737072 or NC_011144_1_726438_727973
   KEGG R04566; MetaNetX MNXR94944

7. Octanoyl-[acyl-carrier protein]:malonyl-[acyl-carrier-protein] C-acyltransferase (decarboxylating), EC 2.3.1.179, 2.3.1.41
   H+ + Octanoyl-ACP + Malonyl-acyl-carrierprotein- => CO2 + 3-oxodecanoyl-acp + ACP  (cytosol)
   Genes: NC_011144_1_1326487_1327887 or NC_011144_1_1526138_1527742 or NC_011144_1_1760695_1761966 or NC_011144_1_1866326_1865367 or NC_011144_1_2136896_2138434 or NC_011144_1_2306868_2308439 or NC_011144_1_2389174_2390700 or NC_011144_1_25168_23960 or NC_011144_1_2878991_2877495 or NC_011144_1_2881995_2880433 or NC_011144_1_3138353_3136779 or NC_011144_1_3489479_3490900 or NC_011144_1_3738703_3737072 or NC_011144_1_726438_727973
   KEGG R04960; MetaNetX MNXR109251

8. (3R)-3-Hydroxydecanoyl-[acyl-carrier-protein]:NADP+ oxidoreductase, EC 2.3.1.86
   H+ + NADPH + 3-oxodecanoyl-acp => NADP + (R)-3-Hydroxydecanoyl-[acyl-carrier protein]  (cytosol)
   Genes: NC_011144_1_1326487_1327887 or NC_011144_1_1526138_1527742 or NC_011144_1_1759508_1760245 or NC_011144_1_2136896_2138434 or NC_011144_1_2306868_2308439 or NC_011144_1_2389174_2390700 or NC_011144_1_2878991_2877495 or NC_011144_1_2881995_2880433 or NC_011144_1_3138353_3136779 or NC_011144_1_3489479_3490900 or NC_011144_1_3738703_3737072 or NC_011144_1_726438_727973
   KEGG R04534; MetaNetX MNXR94941

9. Tetradecanoyl-[acyl-carrier protein]:malonyl-[acyl-carrier-protein] C-acyltransferase (decarboxylating), EC 2.3.1.179, 2.3.1.41
   H+ + Myristoyl-ACP + Malonyl-acyl-carrierprotein- => CO2 + 3-oxohexadecanoyl-acp + ACP  (cytosol)
   Genes: NC_011144_1_1326487_1327887 or NC_011144_1_1526138_1527742 or NC_011144_1_1760695_1761966 or NC_011144_1_1866326_1865367 or NC_011144_1_2136896_2138434 or NC_011144_1_2306868_2308439 or NC_011144_1_2389174_2390700 or NC_011144_1_25168_23960 or NC_011144_1_2878991_2877495 or NC_011144_1_2881995_2880433 or NC_011144_1_3138353_3136779 or NC_011144_1_3489479_3490900 or NC_011144_1_3738703_3737072 or NC_011144_1_726438_727973
   KEGG R04968; MetaNetX MNXR109257

10. dodecanoyl-[acyl-carrier-protein]:malonyl-[acyl-carrier-protein] C-acyltransferase (decarboxylating), EC 2.3.1.179, 2.3.1.41
   H+ + Dodecanoyl-ACP + Malonyl-acyl-carrierprotein- => CO2 + 3-oxotetradecanoyl-acp + ACP  (cytosol)
   Genes: NC_011144_1_1326487_1327887 or NC_011144_1_1526138_1527742 or NC_011144_1_1760695_1761966 or NC_011144_1_1866326_1865367 or NC_011144_1_2136896_2138434 or NC_011144_1_2306868_2308439 or NC_011144_1_2389174_2390700 or NC_011144_1_25168_23960 or NC_011144_1_2878991_2877495 or NC_011144_1_2881995_2880433 or NC_011144_1_3138353_3136779 or NC_011144_1_3489479_3490900 or NC_011144_1_3738703_3737072 or NC_011144_1_726438_727973
   KEGG R04726; MetaNetX MNXR109082

11. butyryl-[acyl-carrier protein]:malonyl-[acyl-carrier-protein] C-acyltransferase (decarboxylating), EC 2.3.1.179, 2.3.1.41
   H+ + Butyryl-ACP + Malonyl-acyl-carrierprotein- => CO2 + 3-Oxohexanoyl-[acp] + ACP  (cytosol)
   Genes: NC_011144_1_1326487_1327887 or NC_011144_1_1526138_1527742 or NC_011144_1_1760695_1761966 or NC_011144_1_1866326_1865367 or NC_011144_1_2136896_2138434 or NC_011144_1_2306868_2308439 or NC_011144_1_2389174_2390700 or NC_011144_1_25168_23960 or NC_011144_1_2878991_2877495 or NC_011144_1_2881995_2880433 or NC_011144_1_3138353_3136779 or NC_011144_1_3489479_3490900 or NC_011144_1_3738703_3737072 or NC_011144_1_726438_727973
   KEGG R04952; MetaNetX MNXR109245

12. Acyl-[acyl-carrier-protein]:malonyl-[acyl-carrier-protein] C-acyltransferase (decarboxylating), EC 2.3.1.179, 2.3.1.41
   H+ + Malonyl-acyl-carrierprotein- + Acetyl-ACP => CO2 + Acetoacetyl-ACP + ACP  (cytosol)
   Genes: NC_011144_1_1326487_1327887 or NC_011144_1_1526138_1527742 or NC_011144_1_1760695_1761966 or NC_011144_1_1866326_1865367 or NC_011144_1_2136896_2138434 or NC_011144_1_2306868_2308439 or NC_011144_1_2389174_2390700 or NC_011144_1_25168_23960 or NC_011144_1_2878991_2877495 or NC_011144_1_2881995_2880433 or NC_011144_1_3138353_3136779 or NC_011144_1_3489479_3490900 or NC_011144_1_3738703_3737072 or NC_011144_1_726438_727973
   KEGG R04355; MetaNetX MNXR100912

13. Decanoyl-[acyl-carrier protein]:malonyl-[acyl-carrier-protein] C-acyltransferase (decarboxylating), EC 2.3.1.179, 2.3.1.41
   H+ + Decanoyl-ACP + Malonyl-acyl-carrierprotein- => CO2 + 3-oxododecanoyl-acp + ACP  (cytosol)
   Genes: NC_011144_1_1326487_1327887 or NC_011144_1_1526138_1527742 or NC_011144_1_1760695_1761966 or NC_011144_1_1866326_1865367 or NC_011144_1_2136896_2138434 or NC_011144_1_2306868_2308439 or NC_011144_1_2389174_2390700 or NC_011144_1_25168_23960 or NC_011144_1_2878991_2877495 or NC_011144_1_2881995_2880433 or NC_011144_1_3138353_3136779 or NC_011144_1_3489479_3490900 or NC_011144_1_3738703_3737072 or NC_011144_1_726438_727973
   KEGG R04963; MetaNetX MNXR109254

14. hexanoyl-[acyl-carrier protein]:malonyl-[acyl-carrier-protein] C-acyltransferase (decarboxylating), EC 2.3.1.179, 2.3.1.41
   H+ + Hexanoyl-ACP + Malonyl-acyl-carrierprotein- => CO2 + 3-oxooctanoyl-acp + ACP  (cytosol)
   Genes: NC_011144_1_1326487_1327887 or NC_011144_1_1526138_1527742 or NC_011144_1_1760695_1761966 or NC_011144_1_1866326_1865367 or NC_011144_1_2136896_2138434 or NC_011144_1_2306868_2308439 or NC_011144_1_2389174_2390700 or NC_011144_1_25168_23960 or NC_011144_1_2878991_2877495 or NC_011144_1_2881995_2880433 or NC_011144_1_3138353_3136779 or NC_011144_1_3489479_3490900 or NC_011144_1_3738703_3737072 or NC_011144_1_726438_727973
   KEGG R04957; MetaNetX MNXR109248

15. Dodecanoyl-[acyl-carrier-protein] hydrolase, EC 3.1.2.21
   H2O + Dodecanoyl-ACP => H+ + ACP + ddca  (cytosol)
   Genes: NC_011143_1_166712_164898 or NC_011143_1_252048_249799 or NC_011144_1_1187991_1190270 or NC_011144_1_1671733_1669280 or NC_011144_1_1673656_1675590 or NC_011144_1_3221636_3219561
   KEGG R04014; MetaNetX MNXR108591

16. 3-oxoacyl-[acyl-carrier-protein] reductase (n-C12:1), EC 1.1.1.100
   H+ + NADPH + 3-oxo-cis-dodec-5-enoyl-[acyl-carrier protein] <=> NADP + (R)-3-hydroxy-cis-dodec-5-enoyl-[acyl-carrier protein]  (cytosol)
   Genes: NC_011144_1_1759508_1760245

17. 3-oxoacyl-[acyl-carrier-protein] reductase (n-C14:1), EC 1.1.1.100
   H+ + NADPH + 3-oxo-cis-myristol-7-eoyl-[acyl-carrier protein] <=> NADP + (R)-3-hydroxy-cis-myristol-7-eoyl-[acyl-carrier protein]  (cytosol)
   Genes: NC_011144_1_1759508_1760245

18. 3-oxoacyl-[acyl-carrier-protein] reductase (n-C16:1), EC 1.1.1.100
   H+ + NADPH + 3-oxo-cis-palm-9-eoyl-[acyl-carrier protein] <=> NADP + (R)-3-hydroxy-cis-palm-9-eoyl-[acyl-carrier protein]  (cytosol)
   Genes: NC_011144_1_1759508_1760245

19. 3-oxoacyl-[acyl-carrier-protein] reductase (n-C18:0), EC 1.1.1.100
   H+ + NADPH + 3-Oxooctadecanoyl-[acyl-carrier protein] <=> NADP + R-3-Hydroxyoctadecanoyl-acyl-carrierprotein-  (cytosol)
   Genes: NC_011144_1_1759508_1760245

20. 3-oxoacyl-[acyl-carrier-protein] reductase (n-C18:1), EC 1.1.1.100
   H+ + NADPH + 3-oxo-cis-vacc-11-enoyl-[acyl-carrier protein] <=> NADP + (R)-3-hydroxy-cis-vacc-11-enoyl-[acyl-carrier protein]  (cytosol)
   Genes: NC_011144_1_1759508_1760245

21. fatty-acyl-ACP hydrolase, EC 3.1.2.14
   H2O + Decanoyl-ACP => H+ + ACP + Decanoate  (cytosol)
   KEGG R08158; MetaNetX MNXR111735

22. fatty-acyl-ACP hydrolase, EC 3.1.2.14
   H2O + Myristoyl-ACP => H+ + ACP + Myristic acid  (cytosol)
   KEGG R08159; MetaNetX MNXR111736

23. fatty-acyl-ACP hydrolase, EC 3.1.2.14
   H2O + Octanoyl-ACP => H+ + ACP + octanoate  (cytosol)
   KEGG R08157; MetaNetX MNXR111734

24. fatty-acyl-ACP hydrolase, EC 3.1.2.14
   H2O + Octadecanoyl-ACP => H+ + ACP + ocdca  (cytosol)

25. RXN-9548, EC 3.1.2.14
   H2O + Stearoyl-[acyl-carrier protein] => H+ + ACP + ocdca  (cytosol)

Genes: NC_011144_1_1326487_1327887, NC_011144_1_1526138_1527742, NC_011144_1_1759508_1760245, NC_011144_1_2136896_2138434, NC_011144_1_2306868_2308439, NC_011144_1_2389174_2390700, NC_011144_1_2878991_2877495, NC_011144_1_2881995_2880433, NC_011144_1_3138353_3136779, NC_011144_1_3489479_3490900, NC_011144_1_3738703_3737072, NC_011144_1_726438_727973, NC_011144_1_1760695_1761966, NC_011144_1_1866326_1865367, NC_011144_1_25168_23960, NC_011143_1_166712_164898, NC_011143_1_252048_249799, NC_011144_1_1187991_1190270, NC_011144_1_1671733_1669280, NC_011144_1_1673656_1675590, NC_011144_1_3221636_3219561

Subsystem: petroselinate biosynthesis